Nitrogen cycle - Cellulophaga baltica 18
KEGG pathway cbat01310
Organism: Cellulophaga baltica 18 (Prokaryotes > Bacteria > Bacteroidota > Cellulophaga)
Derived from the reference map by orthology, which does not show that the pathway is active here.
Class: Pathway map

Dissimilatory nitrate reduction, nitrate => ammonia (module M00530, complete in this genome)
1) Nitrate => Nitrite. Nitrite + Acceptor + H2O <=> Nitrate + Reduced acceptor (R00798, EC 1.7.99.-). Catalysed by nitrate reductase (cytochrome): M666_14280; nitrate reductase (cytochrome), electron transfer subunit: M666_14275. Alternatively: 2 Ferrocytochrome + Nitrate <=> 2 Ferricytochrome + Nitrite + H2O (R03071, EC 1.9.6.1). Catalysed by nitrate reductase (cytochrome): M666_14280.
2) Nitrite => Ammonia. Ammonia + 3 NAD+ + 2 H2O <=> Nitrite + 3 NADH + 3 H+ (R00787, EC 1.7.1.15). Catalysed by nitrite reductase (NADH) large subunit: M666_04605; nitrite reductase (NADH) small subunit: M666_04610.

Further reactions
  Nitric oxide => Nitrous oxide. 2 Nitric oxide + 2 Ferrocytochrome c + 2 H+ <=> Nitrous oxide + 2 Ferricytochrome c + H2O (R00294, EC 1.7.2.5). Catalysed by nitric oxide reductase subunit B: M666_16130.
  Nitrate => Nitrite. Nitrite + H2O + 2 Oxidized ferredoxin <=> Nitrate + 2 Reduced ferredoxin (R00791, EC 1.7.7.2). Catalysed by ferredoxin-nitrate reductase: M666_04525.

Modules complete in this genome
  Dissimilatory nitrate reduction, nitrate => ammonia (M00530)
